Pathway: Carotenoid biosynthesis - Leifsonia xyli subsp. cynodontis DSM 46306
KEGG pathway lxy00906
Organism: Leifsonia xyli subsp. cynodontis DSM 46306 (Prokaryotes > Bacteria > Actinomycetota > Leifsonia)
Genes are placed on KEGG's reference pathway by orthology. The organism may not use every step.
Class: Metabolism > Metabolism of terpenoids and polyketides

## Reactions
* Geranylgeranyl diphosphate => Prephytoene diphosphate. 2 Geranylgeranyl diphosphate <=> Diphosphate + Prephytoene diphosphate (R02065, EC 2.5.1.32). Catalysed by 15-cis-phytoene synthase: O159_17350.
* Prephytoene diphosphate => 15-cis-Phytoene. Prephytoene diphosphate <=> Diphosphate + 15-cis-Phytoene (R04218, EC 2.5.1.32). Catalysed by 15-cis-phytoene synthase: O159_17350.
* Prephytoene diphosphate => 15-cis-Phytoene. Prephytoene diphosphate <=> all-trans-Phytoene + Diphosphate (R07270, EC 2.5.1.32). Catalysed by 15-cis-phytoene synthase: O159_17350.
